Cardiolipin Biosynthesis CL(i-12:0/a-25:0/i-21:0/i-14:0)[rac] (SMP0372206)

Organism: Homo sapiens
Category: Metabolite Pathway / Metabolic

Description:
Cardiolipin (CL) is an important component of the inner mitochondrial membrane where it constitutes about 20% of the total lipid composition. It is essential for the optimal function of numerous enzymes that are involved in mitochondrial energy metabolism (Wikipedia). Cardiolipin biosynthesis occurs mainly in the mitochondria, but there also exists an alternative synthesis route for CDP-diacylglycerol that takes place in the endoplasmic reticulum. This second route may supplement this pathway. All membrane-localized enzymes are coloured dark green in the image. First, dihydroxyacetone phosphate (or glycerone phosphate) from glycolysis is used by the cytosolic enzyme glycerol-3-phosphate dehydrogenase [NAD(+)] to synthesize sn-glycerol 3-phosphate. Second, the mitochondrial outer membrane enzyme glycerol-3-phosphate acyltransferase esterifies an acyl-group to the sn-1 position of sn-glycerol 3-phosphate to form 1-acyl-sn-glycerol 3-phosphate (lysophosphatidic acid or LPA). Third, the enzyme 1-acyl-sn-glycerol-3-phosphate acyltransferase converts LPA into phosphatidic acid (PA or 1,2-diacyl-sn-glycerol 3-phosphate) by esterifying an acyl-group to the sn-2 position of the glycerol backbone. PA is then transferred to the inner mitochondrial membrane to continue cardiolipin synthesis. Fourth, magnesium-dependent phosphatidate cytidylyltransferase catalyzes the conversion of PA into CDP-diacylglycerol. Fifth, CDP-diacylglycerol--glycerol-3-phosphate 3-phosphatidyltransferase synthesizes phosphatidylglycerophosphate (PGP). Sixth, phosphatidylglycerophosphatase and protein-tyrosine phosphatase dephosphorylates PGP to form phosphatidylglycerol (PG). Last, cardiolipin synthase catalyzes the synthesis of cardiolipin by transferring a phosphatidyl group from a second CDP-diacylglycerol to PG. It requires a divalent metal cation cofactor.

Reactions among these elements:
1. Dihydroxyacetone phosphate + NADH => Glycerol 3-phosphate + NAD; catalysed by Glycerol-3-phosphate dehydrogenase [NAD(+)], cytoplasmic (GPD1)
2. Isododecanoyl-CoA + Glycerol 3-phosphate => Coenzyme A + LysoPA(i-12:0/0:0); catalysed by Glycerol-3-phosphate acyltransferase (GPAM)
3. LysoPA(i-12:0/0:0) + Anteisopentacosanoyl-CoA => PA(i-12:0/a-25:0) + Coenzyme A; catalysed by 1-Acyl-sn-glycerol-3-phosphate acyltransferase epsilon (AGPAT5)
4. Cytidine triphosphate + PA(i-12:0/a-25:0) => Pyrophosphate + CDP-DG(i-12:0/a-25:0); catalysed by Phosphatidate cytidylyltransferase 2 (CDS2)
5. CDP-DG(i-12:0/a-25:0) + Glycerol 3-phosphate => PGP(i-12:0/a-25:0) + Cytidine monophosphate; catalysed by CDP-diacylglycerol--glycerol-3-phosphate 3-phosphatidyltransferase, mitochondrial (PGS1)

Proteins:
Glycerol-3-phosphate dehydrogenase [NAD(+)], cytoplasmic (GPD1, P21695); 1-Acyl-sn-glycerol-3-phosphate acyltransferase epsilon (AGPAT5, Q9NUQ2); Phosphatidate cytidylyltransferase 2 (CDS2, O95674); CDP-diacylglycerol--glycerol-3-phosphate 3-phosphatidyltransferase, mitochondrial (PGS1, Q32NB8); Phosphatidylglycerophosphatase and protein-tyrosine phosphatase 1 (PTPMT1, Q8WUK0); Cardiolipin synthase (CRLS1, Q9UJA2); Glycerol-3-phosphate acyltransferase

Genes in the diagram:
GPAM

Metabolites:
Anteisopentacosanoyl-CoA; CDP-DG(i-12:0/a-25:0); CDP-DG(i-21:0/i-14:0); Coenzyme A; Cytidine monophosphate; Cytidine triphosphate; Dihydroxyacetone phosphate; Glycerol 3-phosphate; Hydrogen Ion; Isododecanoyl-CoA; LysoPA(i-12:0/0:0); NAD; NADH; PA(i-12:0/a-25:0); PG(16:0/16:0); PGP(i-12:0/a-25:0); Phosphate; Pyrophosphate; Water

References:
PMID 16678169, PMID 21173190, PMID 22409430, PMID 18238778, PMID 16460752, PMID 24549054, PMID 7772607, PMID 14702039, PMID 17974005